Thiamine metabolism in Escherichia albertii KF1
Subsystem of AGORA 1.03 Escherichia albertii KF1, a genome-scale metabolic model of Escherichia albertii KF1. It holds 8 reactions and 10 genes.

- ATP + L-cysteine + 1-deoxy-D-xylulose 5-phosphate + L-tyrosine => 4-Hydroxy-benzyl alcohol + 4-Methyl-5-(2-phosphoethyl)-thiazole + L-alanine + AMP + CO2 + H2O + H+ + Diphosphate in the cytosol. thiazole phosphate synthesis, encoded by unknown gene and g.214925.CDS.2754 and g.214925.CDS.2886 and g.214925.CDS.2315 and unknown gene and g.214925.CDS.2513.
- 2-Methyl-4-amino-5-hydroxymethylpyrimidine diphosphate + 4-Methyl-5-(2-phosphoethyl)-thiazole + H+ => Diphosphate + Thiamin monophosphate in the cytosol. thiamine-phosphate diphosphorylase (EC 2.5.1.3), encoded by g.214925.CDS.2130.
- ATP + Thiamin monophosphate => ADP + Thiamine diphosphate in the cytosol. thiamine-phosphate kinase (EC 2.7.4.16), encoded by g.214925.CDS.1257.
- ATP + Thiamin => ADP + H+ + Thiamin monophosphate in the cytosol. thiamine kinase (EC 2.7.1.89), encoded by g.214925.CDS.202.
- H2O + Thiamin => 4-Amino-5-hydroxymethyl-2-methylpyrimidine + 4-Methyl-5-(2-hydroxyethyl)-thiazole + H+ in the cytosol. thiaminase (EC 3.5.99.2), encoded by g.214925.CDS.46.
- 4-Amino-5-hydroxymethyl-2-methylpyrimidine + ATP => 4-Amino-2-methyl-5-phosphomethylpyrimidine + ADP + H+ in the cytosol. hydroxymethylpyrimidine kinase (ATP) (EC 2.7.1.49), encoded by g.214925.CDS.4492.
- 4-Amino-2-methyl-5-phosphomethylpyrimidine + ATP => 2-Methyl-4-amino-5-hydroxymethylpyrimidine diphosphate + ADP in the cytosol. phosphomethylpyrimidine kinase (EC 2.7.4.7), encoded by g.214925.CDS.4492.
- 4-Methyl-5-(2-hydroxyethyl)-thiazole + ATP => 4-Methyl-5-(2-phosphoethyl)-thiazole + ADP + H+ in the cytosol. hydroxyethylthiazole kinase (EC 2.7.1.50), encoded by g.214925.CDS.4602.

Genes: g.214925.CDS.4602, g.214925.CDS.4492, g.214925.CDS.2754, g.214925.CDS.2886, g.214925.CDS.2315, g.214925.CDS.2513, g.214925.CDS.202, g.214925.CDS.46, g.214925.CDS.1257, g.214925.CDS.2130